One subsystem of Erysipelothrix_rhusiopathiae_SY1027_SEED_model (LuisSoares/MMinte), a genome-scale metabolic model of Erysipelothrix rhusiopathiae SY1027: 3 reactions and 3 genes.
The model file names no subsystems; reactions are grouped by the subsystem or pathway that their identifiers have in BiGG, VMH, KEGG or MetaCyc, so a group may be only a fragment of its pathway.

reaction | equation | compartment | EC | gene rule | PMID
acetyl-CoA:pseudotropine O-acetyltransferase | Acetyl-CoA + Pseudotropine <-> CoA + Acetylpseudotropine | cytosol_0 | 2.3.1.186 | fig|1313290.3.peg.1060 or RefSeq.1313290.3.CP005079.CDS.995964.996860.rev | -
S 2 Amino 6 oxohexanoate hydro lyase spontaneous | 2-Aminoadipate 6-semialdehyde -> H2O + H+ + delta1-Piperideine-6-L-carboxylate | cytosol_0 | 1.4.1.18 | RefSeq.1313290.3.CP005079.CDS.1540700.1541485.rev | -
L-Lysine:NAD+ 6-oxidoreductase (deaminating) | H2O + NAD + L-Lysine <-> NADH + NH3 + H+ + Allysine | cytosol_0 | 1.4.1.18 | RefSeq.1313290.3.CP005079.CDS.1540700.1541485.rev | -

Subsystem: Tropane, piperidine and pyridine alkaloid biosynthesis